Fatty acid oxidation in Homo sapiens (part 3 of 3)
Subsystem of blankName (saracardoso/Metabolic_Models), a genome-scale metabolic model of Homo sapiens. It holds 455 reactions and 65 genes.

- H+ + NADPH + 3-oxo-docosa-7,10,13,16,19-all-cis-pentaenoyl-CoA <-> NADP+ + 3(S)-hydroxy-docosa-7,10,13,16,19-all-cis-pentaenoyl-CoA in the endoplasmic reticulum. RE3121R (EC 6.2.1.24), encoded by ELOVL1. PMID 10970790.
- 3(S)-hydroxy-docosa-7,10,13,16,19-all-cis-pentaenoyl-CoA <-> H2O + 2-trans-7,10,13,16,19-all-cis-docosahexaenoyl-CoA in the endoplasmic reticulum. RE3122R (EC 1.2.1.48), encoded by ELOVL1. PMID 10970790.
- H+ + NADPH + 2-trans-7,10,13,16,19-all-cis-docosahexaenoyl-CoA <-> (7Z,10Z,13Z,16Z,19Z)-docosapentaenoyl-CoA + NADP+ in the endoplasmic reticulum. RE3119R (EC 1.14.11.18), encoded by ELOVL1. PMID 10970790.
- (4Z,7Z,10Z,13Z,16Z,19Z)-docosahexaenoyl-CoA + 3 H+ + NADPH -> (7Z,10Z,13Z,16Z)-docosatetraenoyl-CoA + NADP+ in the cytosol. RE3147C, no gene assigned. PMID 10970790. Closed in the default model.
- (7Z,10Z,13Z,16Z)-docosatetraenoyl-CoA + malonyl-CoA -> 3-oxo-tetracosa-9,12,15,18,21-all-cis-pentaenoyl-CoA + CO2 + CoA + H+ in the cytosol. RE3148C, encoded by ELOVL5 or ELOVL4 or ELOVL6 or ELOVL2. PMID 10970790.
- (4Z,7Z,10Z,13Z,16Z,19Z)-docosahexaenoyl-CoA + 3 H+ + NADPH <-> (7Z,10Z,13Z,16Z)-docosatetraenoyl-CoA + NADP+ in the endoplasmic reticulum. RE3147R, encoded by ELOVL1. PMID 10970790.
- H+ + linoleoyl-CoA + malonyl-CoA -> CO2 + CoA + 3-oxoeicosa-cis,cis-11,14-dienoyl-CoA in the endoplasmic reticulum. RE3161R, encoded by ELOVL5 or ELOVL1 or ELOVL6 or ELOVL2. PMID 10970790.
- H+ + NADPH + 3-oxoeicosa-cis,cis-11,14-dienoyl-CoA <-> NADP+ + (3S)-hydroxy-eicosa-cis,cis-11,14-dienoyl-CoA in the endoplasmic reticulum. RE3162R, encoded by ELOVL1. PMID 10970790.
- (3S)-hydroxy-eicosa-cis,cis-11,14-dienoyl-CoA <-> H2O + trans,cis,cis-2,11,14-eicosatrienoyl-CoA in the endoplasmic reticulum. RE3163R, encoded by ELOVL1. PMID 10970790.
- H+ + NADPH + trans,cis,cis-2,11,14-eicosatrienoyl-CoA <-> (11Z,14Z)-eicosadienoyl-CoA + NADP+ in the endoplasmic reticulum. RE3164R, encoded by ELOVL1. PMID 10970790.
- dihomo-gamma-linolenoyl-CoA + H+ + malonyl-CoA -> CO2 + CoA + 3-oxo-docosa-cis,cis,cis-10,13,16-trienoyl-CoA in the endoplasmic reticulum. RE3165R, encoded by ELOVL5 or ELOVL1 or ELOVL6 or ELOVL2. PMID 10970790.
- H+ + NADPH + 3-oxo-docosa-cis,cis,cis-10,13,16-trienoyl-CoA <-> NADP+ + 3(S)-hydroxy-10,13,16-all-cis-docosatrienoyl-CoA in the endoplasmic reticulum. RE3166R (EC 6.2.1.3), encoded by ELOVL1. PMID 10970790.
- 3(S)-hydroxy-10,13,16-all-cis-docosatrienoyl-CoA <-> H2O + trans,cis,cis,cis-2,10,13,16-docosatetraenoyl-CoA in the endoplasmic reticulum. RE3167R (EC 1.3.1.70), encoded by ELOVL1. PMID 10970790.
- H+ + NADPH + trans,cis,cis,cis-2,10,13,16-docosatetraenoyl-CoA <-> 10,13,16-docosatrienoyl-CoA + NADP+ in the endoplasmic reticulum. RE3168R (EC 2.3.1.16), encoded by ELOVL1. PMID 10970790.
- tiglyl-CoA [mitochondria] <-> tiglyl-CoA [cytosol]. Transport of 2-Methylcrotonoyl Coenzyme A into Cytosol, encoded by DBI. PMID 20511713, 11859412, 16908521, 8001684.
- (R)-3-hydroxybutanoyl-CoA [mitochondria] <-> (R)-3-hydroxybutanoyl-CoA [cytosol]. Transport of (R)-3-Hydroxybutanoyl Coenzyme A into Cytosol, encoded by DBI. PMID 20511713, 11859412, 16908521, 8001684.
- Decenoyl Carnitine [cytosol] -> Decenoyl Carnitine [extracellular]. Transport of Decenoyl Carnitine into Extra Cellular Space, no gene assigned. PMID 19720082. Closed in the default model.
- O-butanoylcarnitine [cytosol] -> O-butanoylcarnitine [extracellular]. Transport of Butyryl Carnitine into the Extra Cellular Space (EC 1.1.1.62), no gene assigned. PMID 19720082. Closed in the default model.
- Octenoyl Carnitine [cytosol] -> Octenoyl Carnitine [extracellular]. Transport of Octenoyl Carnitine into the Extra Cellular Space, no gene assigned. PMID 12828998. Closed in the default model.
- L-octanoylcarnitine [cytosol] -> L-octanoylcarnitine [extracellular]. Transport of Octanoyl Carnitine into the Extra Cellular Space, no gene assigned. PMID 19720082.
- decanoic acid [cytosol] -> decanoic acid [endoplasmic reticulum]. Transport of Decanoate (N-C10:0) into the E.R. by Diffusion, no gene assigned. PMID 20086080, 16829065, 19801636, 10446294. Closed in the default model.
- H+ + NADPH + O2 + decanoic acid -> H2O + NADP+ + W-Hydroxydecanoicacid in the endoplasmic reticulum. Fatty Acid Omega Oxidation (Mc10->W-Ohmc10), Endoplasmatic Reticulum, encoded by CYP4F2 and CYP4F3. Closed in the default model.
- W-Hydroxydecanoicacid [endoplasmic reticulum] -> W-Hydroxydecanoicacid [cytosol]. Transport of W-Hydroxydecanoic Acid by Diffusion, no gene assigned. PMID 10331655, 11478366. Closed in the default model.
- H2O + 2 NAD+ + W-Hydroxydecanoicacid -> 3 H+ + 2 NADH + Sebacicacid in the cytosol. Fatty Acid Omega Oxidation (W-Ohmc10->Dc10), encoded by ALDH3A2 and ADH5. Closed in the default model.
- ATP + CoA + Sebacicacid -> AMP + PPi + Sebacoyl Coenzyme A in the cytosol. Activation of Sebacic Acidd, no gene assigned. PMID 16103133. Closed in the default model.
- Sebacicacid [peroxisome] <-> Sebacicacid [cytosol]. Transport of Sebacic Acid into Cytosol (Diffusion), no gene assigned. PMID 20086080, 16829065, 19801636, 10446294.
- Dodecenoyl Carnitine [cytosol] -> Dodecenoyl Carnitine [extracellular]. Transport of Dodecenoyl Carnitine into Extra Cellular Space, no gene assigned. PMID 20026021. Closed in the default model.
- Decadienoyl Carnitine [cytosol] -> Decadienoyl Carnitine [extracellular]. Transport of Decadienoyl Carnitine into the Extra Cellular Space, no gene assigned. PMID 21215187. Closed in the default model.
- ATP [cytosol] + cis-erucic acid [extracellular] + CoA [cytosol] -> AMP [cytosol] + PPi [cytosol] + 13-Docosenoyl Coenzyme A [cytosol]. Absorption Or Uptake of 13-Docosenoic Acid into Cells, encoded by SLC27A5 or SLC27A6 or SLC27A1 or SLC27A2 or SLC27A3 or SLC27A4. PMID 16868315, 17901542, 16357361, 17495600. Closed in the default model.
- behenic acid [cytosol] -> behenic acid [endoplasmic reticulum]. Transport of Docosanoic Acid by Diffusion, no gene assigned. PMID 10331655, 11478365. Closed in the default model.
- behenic acid + 2 H+ + 3 NADPH + 3 O2 -> 4 H2O + 3 NADP+ + Docosanedioicacid in the endoplasmic reticulum. Fatty Acid Omega Oxidation by Hydroxylases (C22->C22Dc), Endoplasmatic Reticulum, encoded by CYP4F2 and CYP4F3. PMID 15716582, 19783438. Closed in the default model.
- Docosanedioicacid [endoplasmic reticulum] -> Docosanedioicacid [cytosol]. Transport of Docosanedioic Acid by Diffusion, no gene assigned. PMID 10331655, 11478366. Closed in the default model.
- Docosanedioicacid [cytosol] -> Docosanedioicacid [extracellular]. Excretion of Docosanedioic Acid, no gene assigned. PMID 15716582. Closed in the default model.
- behenic acid + NADPH + O2 -> H2O + NADP+ + W-Hydroxydocosanoicacid in the endoplasmic reticulum. Fatty Acid Omega Oxidation (C22->W-Ohc22), Endoplasmatic Reticulum, encoded by CYP4F2 and CYP4F3. PMID 15716582, 19783438. Closed in the default model.
- W-Hydroxydocosanoicacid [endoplasmic reticulum] -> W-Hydroxydocosanoicacid [cytosol]. Transport of W-Hydroxydocosanoic Acid by Diffusion, no gene assigned. PMID 10331655, 11478366. Closed in the default model.
- H2O + 2 NAD+ + W-Hydroxydocosanoicacid -> 2 H+ + 2 NADH + Docosanedioicacid in the cytosol. Fatty Acid Omega Oxidation (W-Ohc22->C22Dc), encoded by ALDH3A2 and ADH5. PMID 15716582. Closed in the default model.
- (2E)-decenoyl-CoA + CoA + H2O + NAD+ -> acetyl-CoA + H+ + NADH + octanoyl-CoA in the peroxisome. Fatty Acid Beta Oxidation (C10:1->C8:0), Peroxisomal, encoded by ACAA1 and EHHADH and HSD17B4. PMID 20558530.
- (2E)-dodecenoyl-CoA + CoA + H2O + NAD+ -> acetyl-CoA + decanoyl-CoA + H+ + NADH in the peroxisome. Fatty Acid Beta Xoidation (C12:1->C10), Peroxisomal, encoded by ACAA1 and EHHADH and HSD17B4. PMID 10709653, 11296696, 11330072, 16766224.
- 2-hydroxyphytanoyl-CoA + H2O + NADP+ -> formyl-CoA + 2 H+ + NADPH + pristanic acid in the peroxisome. Fatty Acid Alpha Oxidation (2-Hydroxyphytanoyl Coenzyme A) (NADP), Peroxisomal, encoded by ALDH3A2 and HACL1. PMID 11356164, 8144536.
- 2-hydroxyphytanoyl-CoA + H2O + NAD+ -> formyl-CoA + 2 H+ + NADH + pristanic acid in the peroxisome. Fatty Acid Alpha Oxidation (2-Hydroxyphytanoyl Coenzyme A) (NAD), Peroxisomal, encoded by ALDH3A2 and HACL1. PMID 11591435. Closed in the default model.
- H+ + NADPH + O2 + palmitate -> H2O + NADP+ + 16-hydroxyhexadecanoic acid in the endoplasmic reticulum. Fatty Acid Omega Oxidation (C16->W-Ohc16), Endoplasmatic Reticulum, encoded by CYP4F2 and CYP4F3. PMID 4703570, 9827430, 15060085. Closed in the default model.
- 16-hydroxyhexadecanoic acid [endoplasmic reticulum] -> 16-hydroxyhexadecanoic acid [cytosol]. Transport of W-Hydroxypalmitic Acid by Diffusion, no gene assigned. PMID 10331655, 11478366. Closed in the default model.
- 16-hydroxyhexadecanoic acid + H2O + 2 NAD+ -> 3 H+ + 2 NADH + Hexadecanediocacid in the cytosol. Fatty Acid Omega Oxidation (W-Ohc16->C16Dc), encoded by ALDH3A2 and ADH5. PMID 15060085, 4062873.
- Hexadecanediocacid [cytosol] <-> Hexadecanediocacid [endoplasmic reticulum]. Transport of Hexadecanedioc Acid by Diffusion, no gene assigned. PMID 10331655, 11478366.
- ATP + CoA + Hexadecanediocacid -> AMP + PPi + Hexadecanedioyl Coenzyme A in the endoplasmic reticulum. Fatty Acid Activation (C16Dc), Endoplasmatic Reticulum, encoded by ACSL5. PMID 15060085, 4062873.
- Hexadecanedioyl Coenzyme A [endoplasmic reticulum] <-> Hexadecanedioyl Coenzyme A [cytosol]. Transport of Hexadecanedioyl Coa, encoded by DBI. PMID 20511713, 11859412, 16908521, 8001684.
- Hexadecanedioyl Coenzyme A [endoplasmic reticulum] -> Hexadecanedioyl Coenzyme A [peroxisome]. Transport of Hexadecanedioyl Coa, encoded by DBI. PMID 20511713, 11859412, 16908521, 8001684.
- CoA + H2O + NAD+ + O2 + Hexadecanedioyl Coenzyme A -> acetyl-CoA + H+ + H2O2 + NADH + Tetradecanedioyl Coenzyme A in the peroxisome. Fatty Acid Beta Oxidation (C16Dc->C14Dc), Peroxisomal, encoded by ACAA1 and EHHADH and HSD17B4 and ACOX1. PMID 15060085, 9827430.
- CoA + H2O + NAD+ + O2 + Tetradecanedioyl Coenzyme A -> acetyl-CoA + H+ + H2O2 + NADH + Dodecanedioyl Coenzyme A in the peroxisome. Fatty Acid Beta Oxidation (C14Dc->C12Dc), Peroxisomal, encoded by ACAA1 and EHHADH and HSD17B4 and ACOX1. PMID 15060085, 9827430, 12651823.
- H2O + Dodecanedioyl Coenzyme A -> CoA + H+ + Dodecanedioic Acid in the peroxisome. Thioesterification of Dodecanedioyl Coenzyme A for Release into Cytosol, encoded by ACOT8. PMID 15007068, 18538142, 16141203.
- Dodecanedioic Acid [peroxisome] <-> Dodecanedioic Acid [cytosol]. Transport of Dodecanedioic Acid by Diffusion, no gene assigned. PMID 20086080, 16829065, 19801636, 10446294.
- ATP + CoA + Dodecanedioic Acid -> AMP + PPi + Dodecanedioyl Coenzyme A in the cytosol. Activation of Dodecanedioic Acid, no gene assigned. PMID 16103133. Closed in the default model.
- CoA + H2O + NAD+ + O2 + Dodecanedioyl Coenzyme A -> acetyl-CoA + H+ + H2O2 + NADH + Sebacoyl Coenzyme A in the peroxisome. Fatty Acid Beta Oxidation (C12Dc->C10Dc), Peroxisomal, encoded by ACAA1 and EHHADH and HSD17B4 and ACOX1. PMID 15060085, 9827430, 20543534.
- CoA + H2O + NAD+ + O2 + Sebacoyl Coenzyme A -> acetyl-CoA + H+ + H2O2 + NADH + Suberyl Coenzyme A in the peroxisome. Fatty Acid Beta Oxidation (C10Dc->C8Dc), encoded by ACAA1 and EHHADH and HSD17B4 and ACOX1. PMID 15060085, 9827430.
- CoA + H2O + NAD+ + O2 + Suberyl Coenzyme A -> acetyl-CoA + H+ + H2O2 + NADH + Adipoyl Coenzyme A in the peroxisome. Fatty Acid Beta Oxidation (C8Dc->C6Dc), Peroxisomal, encoded by ACAA1 and EHHADH and HSD17B4 and ACOX1. PMID 15060085, 9827430.
- L-carnitine + Adipoyl Coenzyme A <-> CoA + Adipoyl Carnitine in the peroxisome. Production of Adipoyl Carnitine, encoded by CROT. PMID 15060085, 18264800, 20560540.
- H2O + Adipoyl Coenzyme A -> CoA + H+ + Adipic Acid in the peroxisome. Thioesterification of Adipoyl Coenzyme A for Release into Cytosol, encoded by ACOT8. PMID 15007068, 18538142, 16141203.
- Adipic Acid [peroxisome] <-> Adipic Acid [cytosol]. Transport into Cytosol (Diffusion), no gene assigned. PMID 20086080, 16829065, 19801636, 10446294.
- ATP + CoA + Adipic Acid -> AMP + PPi + Adipoyl Coenzyme A in the cytosol. Activation of Adipic Acid for Formation of Adipoyl Carnitine, no gene assigned. PMID 16103133. Closed in the default model.
- CoA + H2O + NAD+ + O2 + Adipoyl Coenzyme A -> acetyl-CoA + H+ + H2O2 + NADH + succinyl-CoA in the peroxisome. Fatty Acid Beta Oxidation (C6Dc->C4Dc), Peroxisomal, encoded by ACAA1 and EHHADH and HSD17B4 and ACOX1. PMID 15060085, 9827430.
- L-carnitine + succinyl-CoA <-> CoA + Succinyl Carnitine in the peroxisome. Production of Succinyl Carnitine, encoded by CROT. PMID 15060085, 18264800, 20560540.
- H2O + succinyl-CoA -> CoA + H+ + succinate in the peroxisome. Thioesterification of Succinyl Coenzyme A for Release into Cytosol, encoded by ACOT8 or ACOT4. PMID 15007068, 18538142, 16141203.
- H2O + O2 + Adipoyl Coenzyme A -> H2O2 + 3-Hydroxy-Adipoyl Coenzyme A in the peroxisome. Formation of 3-Hydroxy-Adipoyl Coa (EC 1.3.3.6, 4.2.1.17), encoded by (EHHADH and ACOX1) or (ECH1 and ACOX1). PMID 2739576.
- H2O + 3-Hydroxy-Adipoyl Coenzyme A -> CoA + H+ + 3-Hydroxy-Adipate in the peroxisome. Formation of 3-Hydroxy-Adipate, no gene assigned. PMID 2739576.
- H2O + Suberyl Coenzyme A -> CoA + H+ + Suberic Acid in the peroxisome. Thioesterification of Suberyl Coenzyme A for Release into Cytosol, encoded by ACOT8. PMID 15007068, 18538142, 16141203.
- Suberic Acid [peroxisome] <-> Suberic Acid [cytosol]. Transport of Suberic Acid into Cytosol (Diffusion), no gene assigned. PMID 20086080, 16829065, 19801636, 10446294.
- ATP + CoA + Suberic Acid -> AMP + PPi + Suberyl Coenzyme A in the cytosol. Activation of Suberic Acid for Formation of Suberyl Carnitine, no gene assigned. PMID 16103133. Closed in the default model.
- L-carnitine + Suberyl Coenzyme A <-> CoA + Suberyl Carnitine in the peroxisome. Production of Suberyl Carnitine, encoded by CROT. PMID 15060085, 18264800, 20560540.
- H2O + O2 + Suberyl Coenzyme A -> H2O2 + 3-Hydoxy-Suberyl Coenzyme A in the peroxisome. Formation of 3-Hydoxy-Suberyl Coa (EC 1.3.3.6, 4.2.1.17), encoded by (EHHADH and ACOX1) or (ECH1 and ACOX1).
- H2O + 3-Hydoxy-Suberyl Coenzyme A -> CoA + H+ + 3-Hydoxy-Suberic Acid in the peroxisome. Formation of 3-Hydoxy-Suberic Acid, no gene assigned.
- L-carnitine + Sebacoyl Coenzyme A <-> CoA + Sebacoyl Carnitine in the peroxisome. Production of Sebacoyl Carnitine, encoded by CROT. PMID 15060085, 18264800, 20560540.
- H2O + Sebacoyl Coenzyme A -> CoA + H+ + Sebacicacid in the peroxisome. Thioesterification of Sebacoylcoa for Release into Cytosol, encoded by ACOT8. PMID 15007068, 18538142, 16141203.
- H2O + O2 + Sebacoyl Coenzyme A -> H2O2 + 3-Hydroxy-Sebacoyl Coenzyme A in the peroxisome. Formation of 3-Hydroxy-Sebacoyl Coa (EC 1.3.3.6, 4.2.1.17), encoded by (EHHADH and ACOX1) or (ECH1 and ACOX1). PMID 8295400, 14708889, 1444166.
- H2O + 3-Hydroxy-Sebacoyl Coenzyme A -> CoA + H+ + 3-Hydroxy-Sebacic Acid in the peroxisome. Formation of 3-Hydroxy-Sebacic Acid, no gene assigned. PMID 8295400, 14708889, 1444166.
- L-carnitine + Dodecanedioyl Coenzyme A <-> CoA + Dodecanedioyl Carnitine in the peroxisome. Production of Dodecanedioyl Carnitine, encoded by CROT. PMID 15060085, 18264800, 20560540.
- CoA + FAD + H2O + heptadecanoyl-CoA + NAD+ -> acetyl-CoA + FADH2 + H+ + NADH + pentadecanoyl-CoA in the mitochondria. Fatty Acid Beta Oxidation (C17->C15), Mitochondrial, encoded by ACADVL and HADHA and HADHB. PMID 18391478.
- 6 CoA + 6 FAD + 6 H2O + 6 NAD+ + pentadecanoyl-CoA -> 6 acetyl-CoA + 6 FADH2 + 6 H+ + 6 NADH + propanoyl-CoA in the mitochondria. Beta Oxidation of Long Chain Fatty Acid (Odd Chain) (EC 1.3.99.3), encoded by ACADM or ACADS. PMID 2565344.
- CoA + FAD + H2O + NAD+ + pentadecanoyl-CoA -> acetyl-CoA + FADH2 + H+ + NADH + Tridecanoyl Coenzyme A in the mitochondria. Fatty Acid Beta Oxidation (C15->C13), Mitochondrial, encoded by ACADVL and HADHA and HADHB. PMID 18391478.
- CoA + FAD + H2O + NAD+ + Tridecanoyl Coenzyme A -> acetyl-CoA + FADH2 + H+ + NADH + Undecanoyl Coenzyme A in the mitochondria. Fatty Acid Beta Oxidation (C13->C11), Mitochondrial, encoded by ACADVL and HADHA and HADHB. PMID 18391478.
- CoA + FAD + H2O + NAD+ + Undecanoyl Coenzyme A -> acetyl-CoA + FADH2 + H+ + NADH + Nonanoyl Coenzyme A in the mitochondria. Fatty Acid Beta Oxidation (C11->C9), Mitochondrial, encoded by ACADM and ECHS1 and HADH and ACAA2. PMID 18391478.
- CoA + FAD + H2O + NAD+ + Nonanoyl Coenzyme A -> acetyl-CoA + FADH2 + H+ + NADH + Heptanoyl Coenzyme A in the mitochondria. Fatty Acid Beta Oxidation (C9->C7), Mitochondrial, encoded by ACADM and ECHS1 and HADH and ACAA2. PMID 18391478.
- CoA + FAD + H2O + NAD+ + Heptanoyl Coenzyme A -> acetyl-CoA + FADH2 + H+ + NADH + Pentanoyl Coenzyme A in the mitochondria. Fatty Acid Beta Oxidation (C7->C5), Mitochondrial, encoded by ACADM and ECHS1 and HADH and ACAA2. PMID 18391478.
- CoA + FAD + H2O + NAD+ + Pentanoyl Coenzyme A -> acetyl-CoA + FADH2 + H+ + NADH + propanoyl-CoA in the mitochondria. Fatty Acid Beta Oxidation (C5->C3), Mitochondrial, encoded by ACADS and ECHS1 and HADH and ACAA2. PMID 10200137.
- CoA + FAD + H2O + linoleoyl-CoA + NAD+ -> acetyl-CoA + FADH2 + H+ + NADH + 7,10-Hexadecadienoyl Coenzyme A in the mitochondria. Fatty Acid Beta Oxidation (C18:2->C16:2), Mitochondrial, encoded by ACADVL and HADHA and HADHB.
- CoA + FAD + H2O + NAD+ + 7,10-Hexadecadienoyl Coenzyme A -> acetyl-CoA + FADH2 + H+ + NADH + 5,8-Tetradecadienoyl Coenzyme A in the mitochondria. Fatty Acid Beta Oxidation (C16:2->C14:2), Mitochondrial, encoded by ACADVL and HADHA and HADHB. PMID 20195903, 20490924, 17143551.
- FAD + H2O + linoleoyl-CoA -> FADH2 + 3-Hydroxyoctadecadienoyl Coenzyme A in the mitochondria. Fatty Acid Beta Oxidation (C18:2->C18:2Oh), Mitochondrial, encoded by ACADVL and HADHA. PMID 9510849.
- 3-Hydroxyoctadecadienoyl Coenzyme A [mitochondria] <-> 3-Hydroxyoctadecadienoyl Coenzyme A [cytosol]. Transport of 3-Hydroxyoctadecadienoyl Coenzyme A from Mitochondria into Cytosol, encoded by DBI. PMID 20511713, 11859412, 16908521, 8001684.
- (4Z,7Z,10Z,13Z,16Z)-docosapentaenoyl-CoA + FAD -> FADH2 + 2,4,7,10,13,16-Docosahexenoyl Coenzyme A in the mitochondria. Fatty Acid Beta Oxidation (C22:5->C22:6), Mitochondrial, encoded by ACADVL. PMID 17374501.
- H+ + NADPH + 2,4,7,10,13,16-Docosahexenoyl Coenzyme A -> NADP+ + 3,7,10,13,16-Docosapentenoyl Coenzyme A in the mitochondria. Fatty Acid Beta Oxidation (C22:6->C22:5), Mitochondrial, encoded by DECR1. PMID 7818482.
- 3,7,10,13,16-Docosapentenoyl Coenzyme A -> 2,7,10,13,16-Docosapentenoyl Coenzyme A in the mitochondria. Isomerization (C22:5), Mitochondrial, encoded by ECI1. PMID 15351645.
- CoA + H2O + NAD+ + 2,7,10,13,16-Docosapentenoyl Coenzyme A -> acetyl-CoA + H+ + NADH + 5,8,11,14-Eicosatetraenoyl Coenzyme A in the mitochondria. Fatty Acid Beta Oxidation (C22:5->C20:4), Mitochondrial, encoded by HADHA and HADHB. PMID 20195903, 20490924, 17143551.
- CoA + FAD + H2O + NAD+ + 5,8,11,14-Eicosatetraenoyl Coenzyme A -> acetyl-CoA + FADH2 + H+ + NADH + 3,6,9,12-Octadecatetraenoyl Coenzyme A in the mitochondria. Fatty Acid Beta Oxidation (C20:4->C18:4), Mitochondrial, encoded by ACADVL and HADHA and HADHB. PMID 20195903, 20490924, 17143551.
- 3,6,9,12-Octadecatetraenoyl Coenzyme A -> 2,6,9,12-Octadecatetraenoyl Coenzyme A in the mitochondria. Isomerization of (C18:4), Mitochondrial, encoded by ECI1. PMID 15351645.
- CoA + H2O + NAD+ + 2,6,9,12-Octadecatetraenoyl Coenzyme A -> acetyl-CoA + H+ + NADH + 4,7,10-Hexadecatrienoyl Coenzyme A in the mitochondria. Fatty Acid Beta Oxidation (C18:4->C16:3), Mitochondrial, encoded by HADHA and HADHB. PMID 20195903, 20490924, 17143551.
- (4Z,7Z,10Z,13Z,16Z,19Z)-docosahexaenoyl-CoA + FAD -> FADH2 + 2,4,7,10,13,16,19-Docosaheptenoyl Coenzyme A in the mitochondria. Fatty Acid Beta Oxidation (C22:6->C22:7), Mitochondrial, encoded by ACADVL. PMID 17374501.
- H+ + NADPH + 2,4,7,10,13,16,19-Docosaheptenoyl Coenzyme A -> NADP+ + 3,7,10,13,16,19-Docosahexenoyl Coenzyme A in the mitochondria. Fatty Acid Beta Oxidation (C22:7->C22:6), Mitochondrial, encoded by DECR1. PMID 7818482.
- 3,7,10,13,16,19-Docosahexenoyl Coenzyme A -> 2,7,10,13,16,19-Docosahexenoyl Coenzyme A in the mitochondria. Isomerization (C22:6), Mitochondrial, encoded by ECI1. PMID 15351645.
- CoA + H2O + NAD+ + 2,7,10,13,16,19-Docosahexenoyl Coenzyme A -> acetyl-CoA + H+ + NADH + 5,8,11,14,17-Eicosapentenoyl Coenzyme A in the mitochondria. Fatty Acid Beta Oxidation (C22:6->C20:5), Mitochondrial, encoded by ACADVL and HADHA and HADHB. PMID 20195903, 20490924, 17143551.
- CoA + FAD + H2O + NAD+ + 5,8,11,14,17-Eicosapentenoyl Coenzyme A -> acetyl-CoA + FADH2 + H+ + NADH + 3,6,9,12,15-Octadecapentenoyl Coenzyme A in the mitochondria. Fatty Acid Beta Oxidation (C20:5->C18:5), Mitochondrial, encoded by ACADVL and HADHA and HADHB. PMID 20195903, 20490924, 17143551.
- 3,6,9,12,15-Octadecapentenoyl Coenzyme A -> 2,6,9,12,15-Octadecapentenoyl Coenzyme A in the mitochondria. Isomerization (C18:5), Mitochondrial, encoded by ECI1. PMID 15351645.
- CoA + H2O + NAD+ + 2,6,9,12,15-Octadecapentenoyl Coenzyme A -> acetyl-CoA + H+ + NADH + 4,7,10,13-Hexadecatetraenoyl Coenzyme A in the mitochondria. Fatty Acid Beta Oxidation (C18:5->C16:4), Mitochondrial, encoded by ACADVL and HADHA and HADHB. PMID 20195903, 20490924, 17143551.
- H2O + 5,8,11,14,17-Eicosapentenoyl Coenzyme A -> CoA + H+ + 5,8,11,14,17-Eicosapentenoic Acid in the mitochondria. Hydrolysis of 5, 8, 11, 14, 17-Eicosapentenoylcoa to 5, 8, 11, 14, 17-Eicosapentenoic Acid (EC 3.1.2.2), encoded by ACOT7 or ACOT8 or ACOT13 or ACOT2. PMID 11755680.
- (15Z)-tetracosenoyl-CoA + CoA + H2O + NAD+ + O2 -> acetyl-CoA + H+ + H2O2 + NADH + 13-Docosenoyl Coenzyme A in the peroxisome. Fatty Acid Beta Oxidation (C24:1->C22:1), Peroxisomal, encoded by ACAA1 and EHHADH and HSD17B4 and ACOX1. PMID 20626744.
- CoA + H2O + NAD+ + O2 + 13-Docosenoyl Coenzyme A -> acetyl-CoA + H+ + H2O2 + NADH + 11-Eicosenoyl Coenzyme A in the peroxisome. Fatty Acid Beta Oxidation (C22:1->C20:1), Peroxisomal, encoded by ACAA1 and EHHADH and HSD17B4 and ACOX1. PMID 20626744.
- CoA + H2O + NAD+ + O2 + 11-Eicosenoyl Coenzyme A -> acetyl-CoA + H+ + H2O2 + NADH + 9-Octadecenoyl Coenzyme A in the peroxisome. Fatty Acid Beta Xoidation (C20:1->C18:1), Peroxisomal, encoded by ACAA1 and EHHADH and HSD17B4 and ACOX1. PMID 20626744, 3821403.
- CoA + H2O + NAD+ + O2 + 9-Octadecenoyl Coenzyme A -> acetyl-CoA + H+ + H2O2 + NADH + 7-Hexadecenoyl Coenzyme A in the peroxisome. Fatty Acid Beta Xoidation (C18:1->C16:1), Peroxisomal, encoded by ACAA1 and EHHADH and HSD17B4 and ACOX1. PMID 10709653, 11296696, 11330072, 16766224, 3821403.
- CoA + H2O + NAD+ + O2 + 7-Hexadecenoyl Coenzyme A -> acetyl-CoA + H+ + H2O2 + NADH + 5-Tetradecenoyl Coenzyme A in the peroxisome. Fatty Acid Beta Xoidation (C16:1->C14:1), Peroxisomal, encoded by ACAA1 and EHHADH and HSD17B4 and ACOX1. PMID 10709653, 11296696, 11330072, 16766224.
- CoA + H2O + NAD+ + O2 + 5-Tetradecenoyl Coenzyme A -> (3Z)-dodecenoyl-CoA + acetyl-CoA + H+ + H2O2 + NADH in the peroxisome. Fatty Acid Beta Xoidation (C14:1->C12:1), Peroxisomal, encoded by ACAA1 and EHHADH and HSD17B4 and ACOX1. PMID 10709653, 11296696, 11330072, 16766224.
- 3-methylcrotonyl-CoA + H2O -> 3-Hydroxyisovaleryl Coenzyme A in the mitochondria. Fatty Acid Beta Oxidation (C5->C5Oh), Mitochondrial, no gene assigned. PMID 8582058.
- 3-Hydroxyisovaleryl Coenzyme A [mitochondria] <-> 3-Hydroxyisovaleryl Coenzyme A [cytosol]. Transport of 3-Hydroxyisovalerylcoa from Mitochondria into the Cytosol, encoded by DBI. PMID 20511713, 11859412, 16908521, 8001684.
- (6Z,9Z)-octadecadienoyl-CoA + CoA + FAD + H2O + NAD+ -> acetyl-CoA + FADH2 + H+ + NADH + Trans7,10-Hexadecadienoyl Coenzyme A in the mitochondria. Fatty Acid Beta Oxidation Trans (C18:2->C16:2), Mitochondrial, encoded by ACADVL and HADHA and HADHB. PMID 20195903, 20490924, 17143551.
- FAD + H2O + Trans7,10-Hexadecadienoyl Coenzyme A -> FADH2 + 3-Hydroxy Trans7,10-Hexadecadienoyl Coenzyme A in the mitochondria. Fatty Acid Beta Oxidation (C16:2->C16:2Oh), Mitochondrial, encoded by ACADVL and HADHA. PMID 21281499.
- 3-Hydroxy Trans7,10-Hexadecadienoyl Coenzyme A [mitochondria] <-> 3-Hydroxy Trans7,10-Hexadecadienoyl Coenzyme A [cytosol]. Transport of 3-Hydroxy Trans7, 10-Hexadecadienoylcoa from Mitochondria into Cytosol, encoded by DBI. PMID 20511713, 11859412, 16908521, 8001684.
- CoA + FAD + H2O + NAD+ + Trans7,10-Hexadecadienoyl Coenzyme A -> acetyl-CoA + FADH2 + H+ + NADH + Trans5,8Tetradecadienoyl Coenzyme A in the mitochondria. Fatty Acid Beta Oxidation Trans (C16:2->C14:2), Mitochondrial, encoded by ACADVL and HADHA and HADHB. PMID 20195903, 20490924, 17143551.
- FAD + H2O + Trans5,8Tetradecadienoyl Coenzyme A -> FADH2 + 3-Hydroxy Trans5,8Tetradecadienoyl Coenzyme A in the mitochondria. Fatty Acid Beta Oxidation (C14:2->C14:2Oh), Mitochondrial, encoded by ACADVL and HADHA. PMID 21281499.
- 3-Hydroxy Trans5,8Tetradecadienoyl Coenzyme A [mitochondria] <-> 3-Hydroxy Trans5,8Tetradecadienoyl Coenzyme A [cytosol]. Transport of 3-Hydroxytetradeca Dienoyl Coenzyme A from Mitochondria into Cytosol, encoded by DBI. PMID 20511713, 11859412, 16908521, 8001684.
- CoA + FAD + H2O + NAD+ + Trans5,8Tetradecadienoyl Coenzyme A -> acetyl-CoA + FADH2 + H+ + NADH + Trans3,6Dodecadienoyl Coenzyme A in the mitochondria. Fatty Acid Beta Oxidation Trans (C14:2->C12:2), Mitochondrial, encoded by ACADVL and HADHA and HADHB. PMID 20195903, 20490924, 17143551.
- Trans3,6Dodecadienoyl Coenzyme A -> Trans2,6Dodecadienoyl Coenzyme A in the mitochondria. Isomerization Trans (C12:2), Mitochondrial, encoded by ECI1. PMID 15351645.
- CoA + H2O + NAD+ + Trans2,6Dodecadienoyl Coenzyme A -> acetyl-CoA + H+ + NADH + Trans4Decenoyl Coenzyme A in the mitochondria. Fatty Acid Beta Oxidation Trans (C12:2->C10:1), Mitochondrial, encoded by ECHS1 and HADH and ACAA2. PMID 20195903, 20490924, 17143551.
- FAD + Trans4Decenoyl Coenzyme A -> FADH2 + Cis2Trans4Decadienoyl Coenzyme A in the mitochondria. Fatty Acid Beta Oxidation Trans (C10:1->C10:2), Mitochondrial, encoded by ACADM. PMID 15337167.
- H+ + NADPH + Cis2Trans4Decadienoyl Coenzyme A -> NADP+ + trans-3-decenoyl-CoA in the mitochondria. Fatty Acid Beta Oxidation Trans (C10:2->C10:1), Mitochondrial, encoded by DECR1. PMID 7818482.
- H2O + Trans7,10-Hexadecadienoyl Coenzyme A -> CoA + H+ + 7Z,10Z-Hexadecadienoic Acid in the mitochondria. Hydrolysis of Trans7, 10-Hexadecadienoylcoa to 7Z, 10Z-Hexadecadienoic Acid (EC 3.1.2.2), encoded by ACOT7 or ACOT8 or ACOT13 or ACOT2. PMID 11755680.
- glutaryl-CoA [mitochondria] <-> glutaryl-CoA [cytosol]. Transport of Glutaryl Coenzyme A from Mitochondria into Cytosol, encoded by DBI. PMID 20511713, 11859412, 16908521, 8001684.
- isovaleryl-CoA [mitochondria] -> isovaleryl-CoA [cytosol]. Transport of Isovaleryl Coenzyme A from Mitochondria into Cytosol, encoded by DBI. PMID 20511713, 11859412, 16908521, 8001684.
- ATP [cytosol] + cis-vaccenic acid [extracellular] + CoA [cytosol] -> AMP [cytosol] + PPi [cytosol] + 11-Octadecenoyl Coenzyme A [cytosol]. Uptake of Vaccenic Acid, encoded by SLC27A5 or SLC27A6 or SLC27A1 or SLC27A2 or SLC27A3 or SLC27A4. PMID 16868315, 17901542, 16357361, 17495600. Closed in the default model.
- 3-Hydroxy-Octadecenoyl Carnitine [cytosol] -> 3-Hydroxy-Octadecenoyl Carnitine [extracellular]. Transport of 3-Hydroxy-Octadecenoyl Carnitine into Extra Cellular Space, no gene assigned. PMID 19720082. Closed in the default model.
- ATP + CoA + succinate -> AMP + PPi + succinyl-CoA in the cytosol. Activation of Succinate, no gene assigned. PMID 16103133.
- tetradecenoylcarnitine(5) [cytosol] -> tetradecenoylcarnitine(5) [extracellular]. Transport of Myristoyl Carnitine into Extra Cellular Space, no gene assigned. PMID 19720082. Closed in the default model.
- Tetradecenoyl Carnitine [cytosol] -> Tetradecenoyl Carnitine [extracellular]. Transport of Tetradecenoyl Carnitine into Extra Cellular Space, no gene assigned. PMID 19720082. Closed in the default model.
- (11Z,14Z)-eicosadienoyl-CoA + H2O -> CoA + H+ + Cis,Cis-11,14-Eicosadienoic Acid in the cytosol. Acylcoa Hydrolase, Cis, Cis-11, 14-Eicosadienoyl Coenzyme A (EC 3.1.2.2), no gene assigned.
- H2O + hexanoyl-CoA -> CoA + H+ + Hexanoate (N-C6:0) in the cytosol. Acylcoa Hydrolase, Cytosolic (EC 3.1.2.2), no gene assigned. Closed in the default model.
- H2O + Tetradecadienoyl Coenzyme A -> CoA + H+ + Cia-5,8, Tetradecadienoic Acid in the cytosol. Hydrolysis of Tetradecadienoyl Coenzyme A to Cis-5, 8-Tetradecadienoic Acid (EC 3.1.2.2), no gene assigned. Closed in the default model.
- H2O + Tetradecenoyl Coenzyme A (N-C14:1) -> (9E)-tetradecenoic acid + CoA + H+ in the cytosol. Hydrolysis of Fatty Acyl Coenzyme A (14:1), encoded by ACOT1. Closed in the default model.
- H2O + hexanoyl-CoA -> CoA + H+ + hexanoic acid in the cytosol. Formation of Hexanoic Acid, no gene assigned. PMID 8371066. Closed in the default model.
- H+ + hexanoic acid + NADPH + O2 -> H2O + NADP+ + 5-Hydroxyhexanoic Acid in the cytosol. Formation of 5-Hydroxy-Hexanoate, no gene assigned. PMID 8371066. Closed in the default model.
- H+ + NADPH + O2 + octanoic acid -> H2O + NADP+ + 7-Hydroxy-Octanoate in the cytosol. Formation of 7-Hydroxy-Octanoate, no gene assigned. PMID 8799296, 2094705. Closed in the default model.
- butyryl-CoA + CO2 -> H+ + Ethylmalonyl Coenzyme A in the cytosol. Formation of Ethylmalonyl Coa, no gene assigned. PMID 500826, 8283379, 22133302, 8725270. Closed in the default model.
- H2O + Ethylmalonyl Coenzyme A -> CoA + H+ + Ethylmalonic Acid in the cytosol. Formation of Ethylmalonic Acid, no gene assigned. PMID 500826, 8283379, 22133302, 8725270. Closed in the default model.
- Ethylmalonyl Coenzyme A -> Methyl-Succinyl Coenzyme A in the cytosol. Formation of Methyl-Succinyl Coa (EC 1.1.1.27), no gene assigned. PMID 8799296, 2094705. Closed in the default model.
- H2O + Methyl-Succinyl Coenzyme A -> CoA + H+ + Methyl-Succinate in the cytosol. Formation of Methyl-Succinate, no gene assigned. PMID 8799296, 2094705. Closed in the default model.
- FAD + heptadecanoyl-CoA -> FADH2 + Trans-Delta-2-Heptadecanoyl Coenzyme A in the mitochondria. Dehydrogenation of Heptadecanoyl Coa (EC 1.3.8.8), encoded by ACADL.
- H2O + Trans-Delta-2-Heptadecanoyl Coenzyme A -> CoA + H+ + Trans-Delta-2-Heptadecanoic Acid in the mitochondria. Hydrolysis of Heptadecenoyl Coa (EC 3.1.2.2), encoded by ACOT7 or ACOT8 or ACOT13 or ACOT2. PMID 11755680.
- H2O + trans,cis,cis-2,11,14-eicosatrienoyl-CoA -> CoA + H+ + Trans,Cis,Cis-2,11,14-Eicosatrienoic Acid in the cytosol. Hydrolysis of Trans, Cis, Cis-2, 11, 14-Eicosatrienoyl Coenzyme A to Trans, Cis, Cis-2, 11, 14-Eicosatrienoic Acid (EC 3.1.2.2), encoded by ACOT7 or ACOT13 or ACOT11 or ACOT1. PMID 11755680. Closed in the default model.
- FADH2 + Electron Transfer Flavoprotein Oxidized -> FAD + Electron Transfer Flavoprotein Reduced in the mitochondria. Electron Transfer Flavoprotein, encoded by ETFB and ETFA. PMID 3170610, 7601336.
- ubiquinone + Electron Transfer Flavoprotein Reduced -> ubiquinol + Electron Transfer Flavoprotein Oxidized in the mitochondria. Electron Transfer Flavoprotein-Ubiquinone Oxidoreductase (EC 1.5.5.1), encoded by ETFDH. PMID 10444348, 12049629.
- H2O + phytanoyl-CoA -> CoA + H+ + Phytanate in the peroxisome. Peroxisomal Acyl Coenzyme A Thioesterase, encoded by ACOT2. PMID 10944470.
- ATP + CoA + Phytanate -> AMP + phytanoyl-CoA + PPi in the peroxisome. Fatty Acid Activation (C16Br), Peroxisomal, encoded by SLC27A2. PMID 11591435.
Boundary reactions, extracellular, both ways: Cis,Cis-11,14-Eicosadienoic Acid.